# Metabolic pathways - Anaerocellum diazotrophicum (part 3 of 5)
KEGG pathway cdia01100
Organism: Anaerocellum diazotrophicum (Prokaryotes > Bacteria > other Bacillota > Caldicellulosiruptor)
Derived from the reference map by orthology, which does not show that the pathway is active here.
Only part of this genome's gene assignments is listed here.

Pimeloyl-ACP biosynthesis, BioC-BioH pathway, malonyl-ACP => pimeloyl-ACP (module M00572, partly present):
3. 3-Ketoglutaryl-[acp] methyl ester <=> 3-Hydroxyglutaryl-[acp] methyl ester. 3-Ketoglutaryl-[acp] methyl ester + NADPH + H+ <=> 3-Hydroxyglutaryl-[acp] methyl ester + NADP+ (R10116, EC 1.1.1.100). Catalysed by 3-oxoacyl-[acyl-carrier protein] reductase: fabG (CaldiYA01_13490).
4. 3-Hydroxyglutaryl-[acp] methyl ester <=> Enoylglutaryl-[acp] methyl ester. 3-Hydroxyglutaryl-[acp] methyl ester <=> Enoylglutaryl-[acp] methyl ester + H2O (R10117, EC 4.2.1.59). Catalysed by 3-hydroxyacyl-[acyl-carrier-protein] dehydratase: fabZ (CaldiYA01_05490).
5. Enoylglutaryl-[acp] methyl ester <=> Glutaryl-[acp] methyl ester. Reaction R10118.
6. Glutaryl-[acp] methyl ester <=> 3-Ketopimeloyl-[acp] methyl ester. Glutaryl-[acp] methyl ester + Malonyl-[acyl-carrier protein] <=> 3-Ketopimeloyl-[acp] methyl ester + CO2 + Acyl-carrier protein (R10119, EC 2.3.1.179). Catalysed by 3-oxoacyl-[acyl-carrier-protein] synthase II: fabF.
7. 3-Ketopimeloyl-[acp] methyl ester <=> 3-Hydroxypimeloyl-[acp] methyl ester. 3-Ketopimeloyl-[acp] methyl ester + NADPH + H+ <=> 3-Hydroxypimeloyl-[acp] methyl ester + NADP+ (R10120, EC 1.1.1.100). Catalysed by 3-oxoacyl-[acyl-carrier protein] reductase: fabG.
8. 3-Hydroxypimeloyl-[acp] methyl ester <=> Enoylpimeloyl-[acp] methyl ester. 3-Hydroxypimeloyl-[acp] methyl ester <=> Enoylpimeloyl-[acp] methyl ester + H2O (R10121, EC 4.2.1.59). Catalysed by 3-hydroxyacyl-[acyl-carrier-protein] dehydratase: fabZ.
9. Enoylpimeloyl-[acp] methyl ester <=> Pimeloyl-[acyl-carrier protein] methyl ester. Reaction R10122.
10. Pimeloyl-[acyl-carrier protein] methyl ester <=> Pimeloyl-[acyl-carrier protein]. Reaction R09725.

Arginine biosynthesis, glutamate => acetylcitrulline => arginine (module M00845, partly present):
1. L-Glutamate <=> N-Acetyl-L-glutamate. Reaction R00259.
2. N-Acetyl-L-glutamate <=> N-Acetyl-L-glutamate 5-phosphate. ATP + N-Acetyl-L-glutamate <=> ADP + N-Acetyl-L-glutamate 5-phosphate (R02649, EC 2.7.2.8). Catalysed by acetylglutamate kinase: argB (CaldiYA01_14310).
3. N-Acetyl-L-glutamate 5-phosphate <=> N-Acetyl-L-glutamate 5-semialdehyde. N-Acetyl-L-glutamate 5-semialdehyde + Orthophosphate + NADP+ <=> N-Acetyl-L-glutamate 5-phosphate + NADPH + H+ (R03443, EC 1.2.1.38). Catalysed by N-acetyl-gamma-glutamyl-phosphate reductase: argC1 (CaldiYA01_14300).
4. N-Acetyl-L-glutamate 5-semialdehyde <=> N-Acetylornithine. N-Acetylornithine + 2-Oxoglutarate <=> N-Acetyl-L-glutamate 5-semialdehyde + L-Glutamate (R02283, EC 2.6.1.11). Catalysed by acetylornithine/N-succinyldiaminopimelate aminotransferase: argD.
5. N-Acetylornithine + Carbamoyl phosphate <=> N-Acetyl-L-citrulline. Reaction R07245.
6. N-Acetyl-L-citrulline <=> L-Citrulline. Reaction R09107.
7. L-Citrulline + L-Aspartate <=> N-(L-Arginino)succinate. Reaction R01954 (CaldiYA01_12590), as in step 2 of module M00844.
8. N-(L-Arginino)succinate <=> L-Arginine + Fumarate. Reaction R01086 (argH), as in step 3 of module M00844.

Guanine ribonucleotide biosynthesis, IMP => GDP,GTP (module M00050, partly present):
1. IMP <=> Xanthosine 5'-phosphate. IMP + NAD+ + H2O <=> Xanthosine 5'-phosphate + NADH + H+ (R01130, EC 1.1.1.205). Catalysed by IMP dehydrogenase: guaB (CaldiYA01_08940).
2. Xanthosine 5'-phosphate <=> GMP. ATP + Xanthosine 5'-phosphate + Ammonia <=> AMP + Diphosphate + GMP (R01230, EC 6.3.5.2). Catalysed by GMP synthase (glutamine-hydrolysing): guaA (CaldiYA01_10870). Alternatively: ATP + Xanthosine 5'-phosphate + L-Glutamine + H2O <=> AMP + Diphosphate + GMP + L-Glutamate (R01231, EC 6.3.5.2). Catalysed by GMP synthase (glutamine-hydrolysing): guaA.
3. GMP <=> GDP. ATP + GMP <=> ADP + GDP (R00332, EC 2.7.4.8). Catalysed by guanylate kinase: gmk (CaldiYA01_14750).
4. GDP <=> GTP. Reaction R00330.

Pantothenate biosynthesis, valine/L-aspartate => pantothenate (module M00119, partly present):
1. L-Valine <=> 3-Methyl-2-oxobutanoic acid. Reaction R01214 (CaldiYA01_17890), as in step 5 of module M00019.
2. 3-Methyl-2-oxobutanoic acid <=> 2-Dehydropantoate. 5,10-Methylenetetrahydrofolate + 3-Methyl-2-oxobutanoic acid + H2O <=> Tetrahydrofolate + 2-Dehydropantoate (R01226, EC 2.1.2.11). Catalysed by 3-methyl-2-oxobutanoate hydroxymethyltransferase: panB (CaldiYA01_05870).
3. 2-Dehydropantoate <=> (R)-Pantoate. Reaction R02472.
4. New starting compound: L-Aspartate <=> beta-Alanine. L-Aspartate <=> beta-Alanine + CO2 (R00489, EC 4.1.1.11). Catalysed by aspartate 1-decarboxylase: panD (CaldiYA01_05890).
5. (R)-Pantoate + beta-Alanine <=> Pantothenate. ATP + (R)-Pantoate + beta-Alanine <=> AMP + Diphosphate + Pantothenate (R02473, EC 6.3.2.1). Catalysed by pantoate--beta-alanine ligase: panC (CaldiYA01_05880).

Molybdenum cofactor biosynthesis, GTP => molybdenum cofactor (module M00880, partly present):
1. GTP <=> (8S)-3',8-Cyclo-7,8-dihydroguanosine 5'-triphosphate. GTP + S-Adenosyl-L-methionine + Reduced acceptor <=> (8S)-3',8-Cyclo-7,8-dihydroguanosine 5'-triphosphate + 5'-Deoxyadenosine + L-Methionine + Acceptor (R09394, EC 4.1.99.22). Catalysed by GTP 3',8-cyclase: moaA (CaldiYA01_16430).
2. (8S)-3',8-Cyclo-7,8-dihydroguanosine 5'-triphosphate <=> Precursor Z. (8S)-3',8-Cyclo-7,8-dihydroguanosine 5'-triphosphate + H2O <=> Precursor Z + Diphosphate (R11372, EC 4.6.1.17). Catalysed by cyclic pyranopterin monophosphate synthase: CaldiYA01_16420.
3. Precursor Z <=> Molybdopterin. Reaction R09395.
4. Molybdopterin <=> Adenylated molybdopterin. ATP + Molybdopterin <=> Diphosphate + Adenylated molybdopterin (R09726, EC 2.7.7.75). Catalysed by molybdopterin adenylyltransferase: CaldiYA01_16410.
5. Adenylated molybdopterin <=> Molybdoenzyme molybdenum cofactor. Adenylated molybdopterin + Molybdate <=> Molybdoenzyme molybdenum cofactor + AMP + H2O (R09735, EC 2.10.1.1). Catalysed by molybdopterin molybdotransferase: CaldiYA01_16440, moeA (CaldiYA01_16450).

Phenylalanine biosynthesis, chorismate => phenylpyruvate => phenylalanine (module M00024, partly present):
1. Chorismate <=> Prephenate (R01715, EC 5.4.99.5). Catalysed by chorismate mutase: aroQ_2 (CaldiYA01_11820); chorismate mutase: CaldiYA01_06000.
2. Prephenate <=> Phenylpyruvate. Prephenate <=> Phenylpyruvate + H2O + CO2 (R01373, EC 4.2.1.51). Catalysed by prephenate dehydratase: CaldiYA01_15950.
3. Phenylpyruvate <=> L-Phenylalanine. L-Phenylalanine + 2-Oxoglutarate <=> Phenylpyruvate + L-Glutamate (R00694, EC 2.6.1.1, 2.6.1.9). Catalysed by aspartate aminotransferase: aspC (CaldiYA01_13780); histidinol-phosphate aminotransferase: hisC_1, hisC_2.

Tyrosine biosynthesis, chorismate => HPP => tyrosine (module M00025, partly present):
1. Chorismate <=> Prephenate. Reaction R01715 (aroQ_2, CaldiYA01_06000), as in step 1 of module M00024.
2. Prephenate <=> 3-(4-Hydroxyphenyl)pyruvate. Prephenate + NAD+ <=> 3-(4-Hydroxyphenyl)pyruvate + CO2 + NADH + H+ (R01728, EC 1.3.1.12). Catalysed by prephenate dehydrogenase: tyrA (CaldiYA01_16280).
3. 3-(4-Hydroxyphenyl)pyruvate <=> L-Tyrosine. L-Tyrosine + 2-Oxoglutarate <=> 3-(4-Hydroxyphenyl)pyruvate + L-Glutamate (R00734, EC 2.6.1.1, 2.6.1.9). Catalysed by aspartate aminotransferase: aspC; histidinol-phosphate aminotransferase: hisC_1, hisC_2.

C10-C20 isoprenoid biosynthesis, bacteria (module M00364, partly present):
1. Dimethylallyl diphosphate + Isopentenyl diphosphate <=> Geranyl diphosphate. Dimethylallyl diphosphate + Isopentenyl diphosphate <=> Diphosphate + Geranyl diphosphate (R01658, EC 2.5.1.1). Catalysed by geranylgeranyl diphosphate synthase, type II: CaldiYA01_14980.
2. Geranyl diphosphate + Isopentenyl diphosphate <=> trans,trans-Farnesyl diphosphate. Geranyl diphosphate + Isopentenyl diphosphate <=> Diphosphate + trans,trans-Farnesyl diphosphate (R02003, EC 2.5.1.10). Catalysed by geranylgeranyl diphosphate synthase, type II: CaldiYA01_14980.
3. trans,trans-Farnesyl diphosphate + Isopentenyl diphosphate <=> Geranylgeranyl diphosphate. trans,trans-Farnesyl diphosphate + Isopentenyl diphosphate <=> Diphosphate + Geranylgeranyl diphosphate (R02061, EC 2.5.1.29). Catalysed by geranylgeranyl diphosphate synthase, type II: CaldiYA01_14980.

Adenine ribonucleotide biosynthesis, IMP => ADP,ATP (module M00049, partly present):
1. IMP <=> N6-(1,2-Dicarboxyethyl)-AMP. GTP + IMP + L-Aspartate <=> GDP + Orthophosphate + N6-(1,2-Dicarboxyethyl)-AMP (R01135, EC 6.3.4.4). Catalysed by adenylosuccinate synthase: purA (CaldiYA01_00220).
2. N6-(1,2-Dicarboxyethyl)-AMP <=> AMP. N6-(1,2-Dicarboxyethyl)-AMP <=> Fumarate + AMP (R01083, EC 4.3.2.2). Catalysed by adenylosuccinate lyase: CaldiYA01_13770.
3. AMP <=> ADP. ATP + AMP <=> 2 ADP (R00127, EC 2.7.4.3). Catalysed by adenylate kinase: CaldiYA01_08150.
4. ADP <=> ATP. Reaction R00331.

Pyrimidine ribonucleotide biosynthesis, UMP => UDP/UTP,CDP/CTP (module M00052, partly present):
1. UMP <=> UDP. ATP + UMP <=> ADP + UDP (R00158, EC 2.7.4.22). Catalysed by uridylate kinase: pyrH (CaldiYA01_07170).
2. UDP <=> UTP. Reaction R00156.
3. UTP <=> CTP. ATP + UTP + Ammonia <=> ADP + Orthophosphate + CTP (R00571, EC 6.3.4.2). Catalysed by CTP synthase: pyrG (CaldiYA01_00440). Alternatively: ATP + UTP + L-Glutamine + H2O <=> ADP + Orthophosphate + CTP + L-Glutamate (R00573, EC 6.3.4.2). Catalysed by CTP synthase: pyrG.
4. CTP <=> CDP. Reaction R00570.

Isoleucine biosynthesis, pyruvate => 2-oxobutanoate (module M00535, partly present):
1. Pyruvate <=> (R)-2-Methylmalate. Reaction R07399.
2. (R)-2-Methylmalate <=> 2-Methylmaleate. (R)-2-Methylmalate <=> 2-Methylmaleate + H2O (R03896, EC 4.2.1.35). Catalysed by 3-isopropylmalate/(R)-2-methylmalate dehydratase large subunit: leuC; 3-isopropylmalate/(R)-2-methylmalate dehydratase small subunit: CaldiYA01_04880.
3. 2-Methylmaleate <=> D-erythro-3-Methylmalate. 2-Methylmaleate + H2O <=> D-erythro-3-Methylmalate (R03898, EC 4.2.1.35). Catalysed by 3-isopropylmalate/(R)-2-methylmalate dehydratase large subunit: leuC; 3-isopropylmalate/(R)-2-methylmalate dehydratase small subunit: CaldiYA01_04880.
4. D-erythro-3-Methylmalate <=> 2-Oxobutanoate. 2-Oxobutanoate + CO2 + NADH + H+ <=> D-erythro-3-Methylmalate + NAD+ (R00994, EC 1.1.1.85). Catalysed by 3-isopropylmalate dehydrogenase: leuB.

Fatty acid biosynthesis, initiation (module M00082, partly present):
1. Acetyl-CoA <=> Malonyl-CoA. Reaction R00742.
2. Malonyl-CoA <=> Malonyl-[acyl-carrier protein]. Malonyl-CoA + Acyl-carrier protein <=> CoA + Malonyl-[acyl-carrier protein] (R01626, EC 2.3.1.39). Catalysed by [acyl-carrier-protein] S-malonyltransferase: fabD (CaldiYA01_13500).
3. From the substrate of step 1: Acetyl-CoA <=> Acetyl-[acyl-carrier protein]. Reaction R01624.
4. Acetyl-[acyl-carrier protein] + Malonyl-[acyl-carrier protein] <=> Acetoacetyl-[acp]. Acetyl-[acyl-carrier protein] + Malonyl-[acyl-carrier protein] <=> Acetoacetyl-[acp] + CO2 + Acyl-carrier protein (R04355, EC 2.3.1.179). Catalysed by 3-oxoacyl-[acyl-carrier-protein] synthase II: fabF.
* Alternative to steps 3-4: Acetyl-CoA + Malonyl-[acyl-carrier protein] <=> Acetoacetyl-[acp]. Acetyl-CoA + Malonyl-[acyl-carrier protein] <=> Acetoacetyl-[acp] + CoA + CO2 (R10707, EC 2.3.1.180). Catalysed by 3-oxoacyl-[acyl-carrier-protein] synthase III: fabH (CaldiYA01_13510).

Pyrimidine deoxyribonucleotide biosynthesis, UDP => dTTP (module M00938, partly present):
1. UDP <=> dUDP. Reaction R02018.
2. dUDP <=> dUTP. Reaction R02331.
3. dUTP <=> dUMP. dUTP + H2O <=> dUMP + Diphosphate (R02100, EC 3.6.1.23). Catalysed by dUTP diphosphatase: dut (CaldiYA01_11010).
4. dUMP <=> dTMP. 5,10-Methylenetetrahydrofolate + dUMP + NADPH + H+ <=> Tetrahydrofolate + dTMP + NADP+ (R06613, EC 2.1.1.148). Catalysed by thymidylate synthase (FAD): thyX (CaldiYA01_05520).
5. dTMP <=> dTDP. ATP + dTMP <=> ADP + dTDP (R02094, EC 2.7.4.9). Catalysed by dTMP kinase: tmk (CaldiYA01_19510), CaldiYA01_21980, CaldiYA01_21990.
6. dTDP <=> dTTP. Reaction R02093.

Thiamine salvage pathway, HMP/HET => TMP (module M00899, partly present):
1. 5-(2-Hydroxyethyl)-4-methylthiazole <=> 4-Methyl-5-(2-phosphooxyethyl)thiazole. Reaction R04448.
2. New starting compound: 4-Amino-5-hydroxymethyl-2-methylpyrimidine <=> 4-Amino-2-methyl-5-(phosphooxymethyl)pyrimidine. ATP + 4-Amino-5-hydroxymethyl-2-methylpyrimidine <=> ADP + 4-Amino-2-methyl-5-(phosphooxymethyl)pyrimidine (R03471, EC 2.7.1.49). Catalysed by hydroxymethylpyrimidine/phosphomethylpyrimidine kinase: CaldiYA01_20670.
3. 4-Amino-2-methyl-5-(phosphooxymethyl)pyrimidine <=> 4-Amino-5-hydroxymethyl-2-methylpyrimidine diphosphate. Reaction R04509 (CaldiYA01_20670), as in step 7 of module M00127.
4. 4-Amino-5-hydroxymethyl-2-methylpyrimidine diphosphate + 4-Methyl-5-(2-phosphooxyethyl)thiazole <=> Thiamin monophosphate. 4-Amino-5-hydroxymethyl-2-methylpyrimidine diphosphate + 4-Methyl-5-(2-phosphooxyethyl)thiazole <=> Diphosphate + Thiamin monophosphate (R03223, EC 2.5.1.3). Catalysed by thiamine-phosphate pyrophosphorylase: thiE.

UDP-ManNAc3NAcA biosynthesis, UDP-GlcNAc => UDP-ManNAc3NAcA (module M01035, partly present):
1. UDP-N-acetyl-alpha-D-glucosamine <=> UDP-N-acetyl-2-amino-2-deoxy-D-glucuronate. UDP-N-acetyl-alpha-D-glucosamine + 2 NAD+ + H2O <=> UDP-N-acetyl-2-amino-2-deoxy-D-glucuronate + 2 NADH + 2 H+ (R00421, EC 1.1.1.136). Catalysed by UDP-N-acetyl-D-glucosamine dehydrogenase: CaldiYA01_07140, CaldiYA01_12700.
2. UDP-N-acetyl-2-amino-2-deoxy-D-glucuronate <=> UDP-2-acetamido-2-deoxy-alpha-D-ribo-hex-3-uluronate. UDP-N-acetyl-2-amino-2-deoxy-D-glucuronate + NAD+ <=> UDP-2-acetamido-2-deoxy-alpha-D-ribo-hex-3-uluronate + NADH + H+ (R10140, EC 1.1.1.335). Catalysed by UDP-N-acetyl-2-amino-2-deoxyglucuronate dehydrogenase: CaldiYA01_01930, CaldiYA01_12690.
3. UDP-2-acetamido-2-deoxy-alpha-D-ribo-hex-3-uluronate <=> UDP-2-acetamido-3-amino-2,3-dideoxy-alpha-D-glucuronate. Reaction R10141.
4. UDP-2-acetamido-3-amino-2,3-dideoxy-alpha-D-glucuronate <=> UDP-2,3-diacetamido-2,3-dideoxy-alpha-D-glucuronate. Acetyl-CoA + UDP-2-acetamido-3-amino-2,3-dideoxy-alpha-D-glucuronate <=> CoA + UDP-2,3-diacetamido-2,3-dideoxy-alpha-D-glucuronate (R10100, EC 2.3.1.201). Catalysed by UDP-2-acetamido-3-amino-2,3-dideoxy-glucuronate N-acetyltransferase: CaldiYA01_12680.
5. UDP-2,3-diacetamido-2,3-dideoxy-alpha-D-glucuronate <=> UDP-2,3-diacetamido-2,3-dideoxy-alpha-D-mannuronate. Reaction R09600.

Serine biosynthesis, glycerate-3P => serine (module M00020, partly present):
1. 3-Phospho-D-glycerate <=> 3-Phosphonooxypyruvate. 3-Phospho-D-glycerate + NAD+ <=> 3-Phosphonooxypyruvate + NADH + H+ (R01513, EC 1.1.1.95). Catalysed by D-3-phosphoglycerate dehydrogenase / 2-oxoglutarate reductase: CaldiYA01_04690.
2. 3-Phosphonooxypyruvate <=> O-Phospho-L-serine. Reaction R04173.
3. O-Phospho-L-serine <=> L-Serine. O-Phospho-L-serine + H2O <=> L-Serine + Orthophosphate (R00582, EC 3.1.3.3). Catalysed by phosphoserine phosphatase: CaldiYA01_11840.

Methionine degradation (module M00035, partly present):
1. L-Methionine <=> S-Adenosyl-L-methionine. Orthophosphate + Diphosphate + S-Adenosyl-L-methionine <=> ATP + L-Methionine + H2O (R00177, EC 2.5.1.6). Catalysed by S-adenosylmethionine synthetase: metK (CaldiYA01_17700).
2. S-Adenosyl-L-methionine <=> S-Adenosyl-L-homocysteine. Reaction R04858.
3. S-Adenosyl-L-homocysteine <=> L-Homocysteine. S-Adenosyl-L-homocysteine + H2O <=> Adenosine + L-Homocysteine (R00192, EC 3.13.2.1). Catalysed by adenosylhomocysteinase: ahcY (CaldiYA01_15900).
4. L-Serine + L-Homocysteine <=> L-Cystathionine. Reaction R01290.

Further reactions:
* Acetoacetyl-[acp] <=> (3R)-3-Hydroxybutanoyl-[acyl-carrier protein]. (3R)-3-Hydroxybutanoyl-[acyl-carrier protein] + NADP+ <=> Acetoacetyl-[acp] + NADPH + H+ (R04533, EC 1.1.1.100). Catalysed by 3-oxoacyl-[acyl-carrier protein] reductase: fabG.
* (3R)-3-Hydroxybutanoyl-[acyl-carrier protein] <=> But-2-enoyl-[acyl-carrier protein]. (3R)-3-Hydroxybutanoyl-[acyl-carrier protein] <=> But-2-enoyl-[acyl-carrier protein] + H2O (R04428, EC 4.2.1.59). Catalysed by 3-hydroxyacyl-[acyl-carrier-protein] dehydratase: fabZ.
* Butyryl-[acp] + Malonyl-[acyl-carrier protein] <=> 3-Oxohexanoyl-[acp]. Butyryl-[acp] + Malonyl-[acyl-carrier protein] <=> 3-Oxohexanoyl-[acp] + CO2 + Acyl-carrier protein (R04952, EC 2.3.1.179). Catalysed by 3-oxoacyl-[acyl-carrier-protein] synthase II: fabF.
* 3-Oxohexanoyl-[acp] <=> (3R)-3-Hydroxyhexanoyl-[acyl-carrier protein]. (3R)-3-Hydroxyhexanoyl-[acyl-carrier protein] + NADP+ <=> 3-Oxohexanoyl-[acp] + NADPH + H+ (R04953, EC 1.1.1.100). Catalysed by 3-oxoacyl-[acyl-carrier protein] reductase: fabG.
* (3R)-3-Hydroxyhexanoyl-[acyl-carrier protein] <=> trans-Hex-2-enoyl-[acp]. (3R)-3-Hydroxyhexanoyl-[acyl-carrier protein] <=> trans-Hex-2-enoyl-[acp] + H2O (R04954, EC 4.2.1.59). Catalysed by 3-hydroxyacyl-[acyl-carrier-protein] dehydratase: fabZ.
* Hexanoyl-[acp] + Malonyl-[acyl-carrier protein] <=> 3-Oxooctanoyl-[acp]. Hexanoyl-[acp] + Malonyl-[acyl-carrier protein] <=> 3-Oxooctanoyl-[acp] + CO2 + Acyl-carrier protein (R04957, EC 2.3.1.179). Catalysed by 3-oxoacyl-[acyl-carrier-protein] synthase II: fabF.
* 3-Oxooctanoyl-[acp] <=> (3R)-3-Hydroxyoctanoyl-[acyl-carrier protein]. (3R)-3-Hydroxyoctanoyl-[acyl-carrier protein] + NADP+ <=> 3-Oxooctanoyl-[acp] + NADPH + H+ (R04536, EC 1.1.1.100). Catalysed by 3-oxoacyl-[acyl-carrier protein] reductase: fabG.
* (3R)-3-Hydroxyoctanoyl-[acyl-carrier protein] <=> trans-Oct-2-enoyl-[acp]. (3R)-3-Hydroxyoctanoyl-[acyl-carrier protein] <=> trans-Oct-2-enoyl-[acp] + H2O (R04537, EC 4.2.1.59). Catalysed by 3-hydroxyacyl-[acyl-carrier-protein] dehydratase: fabZ.
* Octanoyl-[acp] + Malonyl-[acyl-carrier protein] <=> 3-Oxodecanoyl-[acp]. Octanoyl-[acp] + Malonyl-[acyl-carrier protein] <=> 3-Oxodecanoyl-[acp] + CO2 + Acyl-carrier protein (R04960, EC 2.3.1.179). Catalysed by 3-oxoacyl-[acyl-carrier-protein] synthase II: fabF.
* 3-Oxodecanoyl-[acp] <=> (3R)-3-Hydroxydecanoyl-[acyl-carrier protein]. (3R)-3-Hydroxydecanoyl-[acyl-carrier protein] + NADP+ <=> 3-Oxodecanoyl-[acp] + NADPH (R04534, EC 1.1.1.100). Catalysed by 3-oxoacyl-[acyl-carrier protein] reductase: fabG.
* (3R)-3-Hydroxydecanoyl-[acyl-carrier protein] <=> trans-Dec-2-enoyl-[acp]. (3R)-3-Hydroxydecanoyl-[acyl-carrier protein] <=> trans-Dec-2-enoyl-[acp] + H2O (R04535, EC 4.2.1.59). Catalysed by 3-hydroxyacyl-[acyl-carrier-protein] dehydratase: fabZ.
* Decanoyl-[acp] + Malonyl-[acyl-carrier protein] <=> 3-Oxododecanoyl-[acp]. Decanoyl-[acp] + Malonyl-[acyl-carrier protein] <=> 3-Oxododecanoyl-[acp] + CO2 + Acyl-carrier protein (R04963, EC 2.3.1.179). Catalysed by 3-oxoacyl-[acyl-carrier-protein] synthase II: fabF.
* 3-Oxododecanoyl-[acp] <=> (3R)-3-Hydroxydodecanoyl-[acyl-carrier protein]. (3R)-3-Hydroxydodecanoyl-[acyl-carrier protein] + NADP+ <=> 3-Oxododecanoyl-[acp] + NADPH + H+ (R04964, EC 1.1.1.100). Catalysed by 3-oxoacyl-[acyl-carrier protein] reductase: fabG.
* (3R)-3-Hydroxydodecanoyl-[acyl-carrier protein] <=> trans-Dodec-2-enoyl-[acp]. (3R)-3-Hydroxydodecanoyl-[acyl-carrier protein] <=> trans-Dodec-2-enoyl-[acp] + H2O (R04965, EC 4.2.1.59). Catalysed by 3-hydroxyacyl-[acyl-carrier-protein] dehydratase: fabZ.
* Dodecanoyl-[acyl-carrier protein] + Malonyl-[acyl-carrier protein] <=> 3-Oxotetradecanoyl-[acp]. Dodecanoyl-[acyl-carrier protein] + Malonyl-[acyl-carrier protein] <=> 3-Oxotetradecanoyl-[acp] + CO2 + Acyl-carrier protein (R04726, EC 2.3.1.179). Catalysed by 3-oxoacyl-[acyl-carrier-protein] synthase II: fabF.
* 3-Oxotetradecanoyl-[acp] <=> (3R)-3-Hydroxytetradecanoyl-[acyl-carrier protein]. (3R)-3-Hydroxytetradecanoyl-[acyl-carrier protein] + NADP+ <=> 3-Oxotetradecanoyl-[acp] + NADPH + H+ (R04566, EC 1.1.1.100). Catalysed by 3-oxoacyl-[acyl-carrier protein] reductase: fabG.
* (3R)-3-Hydroxytetradecanoyl-[acyl-carrier protein] <=> trans-Tetradec-2-enoyl-[acp]. (3R)-3-Hydroxytetradecanoyl-[acyl-carrier protein] <=> trans-Tetradec-2-enoyl-[acp] + H2O (R04568, EC 4.2.1.59). Catalysed by 3-hydroxyacyl-[acyl-carrier-protein] dehydratase: fabZ.
* Tetradecanoyl-[acp] + Malonyl-[acyl-carrier protein] <=> 3-Oxohexadecanoyl-[acp]. Tetradecanoyl-[acp] + Malonyl-[acyl-carrier protein] <=> 3-Oxohexadecanoyl-[acp] + CO2 + Acyl-carrier protein (R04968, EC 2.3.1.179). Catalysed by 3-oxoacyl-[acyl-carrier-protein] synthase II: fabF.
* 3-Oxohexadecanoyl-[acp] <=> (3R)-3-Hydroxypalmitoyl-[acyl-carrier protein]. (3R)-3-Hydroxypalmitoyl-[acyl-carrier protein] + NADP+ <=> 3-Oxohexadecanoyl-[acp] + NADPH + H+ (R04543, EC 1.1.1.100). Catalysed by 3-oxoacyl-[acyl-carrier protein] reductase: fabG.
* (3R)-3-Hydroxypalmitoyl-[acyl-carrier protein] <=> trans-Hexadec-2-enoyl-[acp]. (3R)-3-Hydroxypalmitoyl-[acyl-carrier protein] <=> trans-Hexadec-2-enoyl-[acp] + H2O (R04544, EC 4.2.1.59). Catalysed by 3-hydroxyacyl-[acyl-carrier-protein] dehydratase: fabZ.
* Pyruvate <=> Phosphoenolpyruvate. ATP + Pyruvate + Orthophosphate <=> AMP + Phosphoenolpyruvate + Diphosphate (R00206, EC 2.7.9.1). Catalysed by pyruvate, orthophosphate dikinase: ppdK (CaldiYA01_11100).
* 2-Oxoglutarate <=> L-Glutamate. L-Glutamate + NADP+ + H2O <=> 2-Oxoglutarate + Ammonia + NADPH + H+ (R00248, EC 1.4.1.13). Catalysed by glutamate synthase (NADPH) small chain: CaldiYA01_18100.
* D-Erythrose 4-phosphate + Glycerone phosphate <=> Sedoheptulose 1,7-bisphosphate. Sedoheptulose 1,7-bisphosphate <=> Glycerone phosphate + D-Erythrose 4-phosphate (R01829, EC 4.1.2.13). Catalysed by fructose-bisphosphate aldolase, class II: CaldiYA01_01160, CaldiYA01_18330.
* 5'-Methylthioadenosine <=> S-Methyl-5-thio-D-ribose 1-phosphate. 5'-Methylthioadenosine + Orthophosphate <=> Adenine + S-Methyl-5-thio-D-ribose 1-phosphate (R01402, EC 2.4.2.28). Catalysed by 5'-methylthioadenosine phosphorylase: CaldiYA01_07530, CaldiYA01_11420; purine-nucleoside/S-methyl-5'-thioadenosine phosphorylase / adenosine deaminase: CaldiYA01_10300.
* S-Methyl-5-thio-D-ribose 1-phosphate <=> S-Methyl-5-thio-D-ribulose 1-phosphate (R04420, EC 5.3.1.23). Catalysed by methylthioribose-1-phosphate isomerase: mtnA (CaldiYA01_11430).
* Hydroxypyruvate <=> D-Glycerate. D-Glycerate + NAD+ <=> Hydroxypyruvate + NADH + H+ (R01388, EC 1.1.1.26). Catalysed by glyoxylate reductase: CaldiYA01_01180.
* D-Glycerate <=> 2-Phospho-D-glycerate. D-Glycerate + ATP <=> 2-Phospho-D-glycerate + ADP (R08572, EC 2.7.1.165). Catalysed by glycerate 2-kinase: garK (CaldiYA01_05250).
* alpha-D-Glucose 6-phosphate <=> beta-D-Glucose 6-phosphate (R02739, EC 5.3.1.9). Catalysed by glucose/mannose-6-phosphate isomerase: CaldiYA01_18350.
* Glycine <=> Ammonia. Glycine + Tetrahydrofolate + NAD+ <=> 5,10-Methylenetetrahydrofolate + Ammonia + CO2 + NADH + H+ (R01221, EC 1.4.1.27). Catalysed by dihydrolipoyl dehydrogenase: CaldiYA01_17470.
* Uridine <=> alpha-D-Ribose 1-phosphate. Uridine + Orthophosphate <=> Uracil + alpha-D-Ribose 1-phosphate (R01876, EC 2.4.2.2). Catalysed by pyrimidine-nucleoside phosphorylase: CaldiYA01_07600.
* Guanosine <=> alpha-D-Ribose 1-phosphate. Guanosine + Orthophosphate <=> Guanine + alpha-D-Ribose 1-phosphate (R02147, EC 2.4.2.1). Catalysed by purine-nucleoside phosphorylase: punA (CaldiYA01_07630); purine-nucleoside/S-methyl-5'-thioadenosine phosphorylase / adenosine deaminase: CaldiYA01_10300.
* D-Ribulose 1-phosphate <=> Glycerone phosphate. D-Ribulose 1-phosphate <=> Glycerone phosphate + Glycolaldehyde (R12696, EC 4.1.2.17). Catalysed by L-fuculose-phosphate aldolase: CaldiYA01_02430, fucA (CaldiYA01_17550).
* beta-D-Glucuronoside <=> D-Glucuronate. H2O + beta-D-Glucuronoside <=> D-Glucuronate + Alcohol (R01478, EC 3.2.1.31). Catalysed by beta-glucuronidase: CaldiYA01_00880, CaldiYA01_05000, CaldiYA01_22080.
* Xylitol <=> D-Xylulose. Xylitol + NAD+ <=> D-Xylulose + NADH + H+ (R01896, EC 1.1.1.14). Catalysed by L-iditol 2-dehydrogenase: CaldiYA01_03880, CaldiYA01_19150.
* D-Xylulose <=> D-Xylulose 5-phosphate. ATP + D-Xylulose <=> ADP + D-Xylulose 5-phosphate (R01639, EC 2.7.1.17). Catalysed by xylulokinase: CaldiYA01_01150, xylB (CaldiYA01_18810).
* (GlcA)2 (GlcNAc)1 (S)1 <=> (GlcA)1 (GlcNAc)1 (S)1. G13040 + H2O <=> G09660 + D-Glucuronate (R07818, EC 3.2.1.31). Catalysed by beta-glucuronidase: CaldiYA01_00880, CaldiYA01_05000, CaldiYA01_22080.
* Phenylacetic acid <=> Phenylacetyl-CoA. ATP + Phenylacetic acid + CoA <=> AMP + Diphosphate + Phenylacetyl-CoA (R02539, EC 6.2.1.30). Catalysed by phenylacetate-CoA ligase: CaldiYA01_10110, paaK (CaldiYA01_10140), CaldiYA01_14920.
* L-Formylkynurenine <=> L-Kynurenine. L-Formylkynurenine + H2O <=> Formate + L-Kynurenine (R01959, EC 3.5.1.9). Catalysed by arylformamidase: CaldiYA01_18750.
* (Z)-But-2-ene-1,2,3-tricarboxylate <=> (2S,3R)-3-Hydroxybutane-1,2,3-tricarboxylate. (2S,3R)-3-Hydroxybutane-1,2,3-tricarboxylate <=> (Z)-But-2-ene-1,2,3-tricarboxylate + H2O (R04425, EC 4.2.1.99). Catalysed by aconitate hydratase A / 2-methylisocitrate dehydratase: CaldiYA01_19280.
* L-Leucine <=> 4-Methyl-2-oxopentanoate. L-Leucine + 2-Oxoglutarate <=> 4-Methyl-2-oxopentanoate + L-Glutamate (R01090, EC 2.6.1.42). Catalysed by branched-chain amino acid aminotransferase: CaldiYA01_17890.
* 4-Methyl-2-oxopentanoate + Thiamin diphosphate <=> 3-Methyl-1-hydroxybutyl-ThPP + CO2 (R07601, EC 1.2.4.4). Catalysed by 2-oxoisovalerate dehydrogenase E1 component: CaldiYA01_17460.
* 3-Methyl-1-hydroxybutyl-ThPP + Enzyme N6-(lipoyl)lysine <=> [Dihydrolipoyllysine-residue (2-methylpropanoyl)transferase] S-(3-methylbutanoyl)dihydrolipoyllysine + Thiamin diphosphate (R07602, EC 1.2.4.4). Catalysed by 2-oxoisovalerate dehydrogenase E1 component: CaldiYA01_17460.
* Oxaloacetate <=> L-Aspartate. L-Aspartate + 2-Oxoglutarate <=> Oxaloacetate + L-Glutamate (R00355, EC 2.6.1.1). Catalysed by aspartate aminotransferase: aspC.
* CO2 <=> Formylmethanofuran. Formylmethanofuran + 2 Oxidized ferredoxin + H2O <=> Methanofuran + 2 Reduced ferredoxin + CO2 + 2 H+ (R03015, EC 1.2.7.12). Catalysed by formylmethanofuran dehydrogenase subunit E: CaldiYA01_21210.
* Anthraniloyl-CoA <=> 2-Methylquinolin-4-ol. Anthraniloyl-CoA + 2 Malonyl-CoA <=> 2-Methylquinolin-4-ol + 3 CO2 + 3 CoA (R12049, EC 2.3.1.-). Catalysed by acyl carrier protein: acp (CaldiYA01_13480).
* Indoleglycerol phosphate <=> Indole. Indoleglycerol phosphate <=> Indole + D-Glyceraldehyde 3-phosphate (R02340, EC 4.2.1.20). Catalysed by tryptophan synthase alpha chain: trpA; tryptophan synthase beta chain: trpB.
* Nitrogen <=> Ammonia. 16 ATP + Nitrogen + 8 Reduced ferredoxin + 8 H+ + 16 H2O <=> 16 Orthophosphate + 16 ADP + 8 Oxidized ferredoxin + 2 Ammonia + Hydrogen (R05185, EC 1.18.6.1). Catalysed by nitrogenase molybdenum-iron protein alpha chain: CaldiYA01_19370; nitrogenase iron protein NifH: nifH (CaldiYA01_19400); nitrogenase molybdenum-iron protein beta chain: CaldiYA01_19360.
* CO2 <=> CO. CO + H2O + 2 Oxidized ferredoxin <=> CO2 + 2 Reduced ferredoxin + 2 H+ (R07157, EC 1.2.7.4). Catalysed by anaerobic carbon-monoxide dehydrogenase iron sulfur subunit: CaldiYA01_01650, CaldiYA01_16520.
* 5,10-Methylenetetrahydrofolate <=> 5-Methyltetrahydrofolate. 5-Methyltetrahydrofolate + NAD+ <=> 5,10-Methylenetetrahydrofolate + NADH + H+ (R07168, EC 1.5.1.54). Catalysed by methionine synthase / methylenetetrahydrofolate reductase (NADH): metF-2.
* Fumarate <=> Succinate. Fumarate + Coenzyme M + Coenzyme B <=> Succinate + Coenzyme M 7-mercaptoheptanoylthreonine-phosphate heterodisulfide (R10660, EC 1.3.4.1). Catalysed by fumarate reductase (CoM/CoB) subunit A: CaldiYA01_05050.
* Adenosine <=> Inosine. Adenosine + H2O <=> Inosine + Ammonia (R01560, EC 3.5.4.4). Catalysed by purine-nucleoside/S-methyl-5'-thioadenosine phosphorylase / adenosine deaminase: CaldiYA01_10300.
* Inosine <=> Hypoxanthine. Inosine + Orthophosphate <=> Hypoxanthine + alpha-D-Ribose 1-phosphate (R01863, EC 2.4.2.1). Catalysed by purine-nucleoside phosphorylase: punA; purine-nucleoside/S-methyl-5'-thioadenosine phosphorylase / adenosine deaminase: CaldiYA01_10300.
* Thiamin monophosphate <=> Thiamine. Thiamin monophosphate + H2O <=> Thiamine + Orthophosphate (R02135, EC 3.1.3.1, 3.1.3.100). Catalysed by alkaline phosphatase: CaldiYA01_24230; ribosome biogenesis GTPase / thiamine phosphate phosphatase: rsgA (CaldiYA01_14640).
* Thiamine <=> Thiamin diphosphate. ATP + Thiamine <=> AMP + Thiamin diphosphate (R00619, EC 2.7.6.2). Catalysed by thiamine pyrophosphokinase: CaldiYA01_07260.
* Dethiobiotin <=> Biotin. Dethiobiotin + Sulfur donor + 2 S-Adenosyl-L-methionine + 2 e- + 2 H+ <=> Biotin + 2 L-Methionine + 2 5'-Deoxyadenosine (R01078, EC 2.8.1.6). Catalysed by biotin synthase: bioB (CaldiYA01_02670), CaldiYA01_23400.
* (Gal)1 (GlcNAc)2 (S)1 <=> (Gal)1 (GlcNAc)1 (S)1. G13074 + H2O <=> G01391 + N-Acetyl-D-glucosamine (R07809, EC 3.2.1.52). Catalysed by hexosaminidase: CaldiYA01_00690.
* (Gal)1 (GlcNAc)2 (S)2 <=> (Gal)1 (GlcNAc)1 (S)1. G13073 + H2O <=> G01391 + N-Acetyl-D-glucosamine 6-sulfate (R07810, EC 3.2.1.52). Catalysed by hexosaminidase: CaldiYA01_00690.
* 7,8-Dihydroneopterin 3'-triphosphate <=> 6-Pyruvoyltetrahydropterin. 7,8-Dihydroneopterin 3'-triphosphate <=> 6-Pyruvoyltetrahydropterin + Triphosphate (R04286, EC 4.2.3.12). Catalysed by 6-pyruvoyltetrahydropterin/6-carboxytetrahydropterin synthase: CaldiYA01_20140.
* Ammonia <=> L-Glutamine. ATP + L-Glutamate + Ammonia <=> ADP + Orthophosphate + L-Glutamine (R00253, EC 6.3.1.2). Catalysed by glutamine synthetase: CaldiYA01_18110.
* (2R)-O-Phospho-3-sulfolactate <=> (2R)-3-Sulfolactate. (2R)-O-Phospho-3-sulfolactate + H2O <=> (2R)-3-Sulfolactate + Orthophosphate (R05789, EC 3.1.3.71). Catalysed by 2-phosphosulfolactate phosphatase: comB (CaldiYA01_21100).
